Pyrimidine metabolism in Ralstonia pseudosolanacearum GMI1000
Subsystem of Draft network from reut, a genome-scale metabolic model of Ralstonia pseudosolanacearum GMI1000. It holds 31 reactions and 18 genes.

1. Cytosine deaminase (CTDA), EC 3.5.4.1
   H2O + H+ + ct -> ura + Ammonium  (cytosol)
   Genes: RSc1594

2. uracil phosphoribosyltransferase (URAPRT), EC 2.4.2.9
   ura + prpp -> H+ + Diphosphate + UMP C9H11N2O9P  (cytosol)
   Genes: (RSc2188) or (RSc0677)

3. 5'-nucleotidase (UMP) (NUTD2), EC 3.1.3.5
   UMP C9H11N2O9P + H2O -> uri + Phosphate  (cytosol)
   Genes: RSc1204

4. UMP kinase (UMPK), EC 2.7.4.14
   ATP C10H12N5O13P3 + UMP C9H11N2O9P + H+ <-> ADP C10H12N5O10P2 + UDP C9H11N2O12P2  (cytosol)
   Genes: RSc0908

5. nucleoside-diphosphate kinase (ATP:UDP) (NUDPK2), EC 2.7.4.6
   ATP C10H12N5O13P3 + UDP C9H11N2O12P2 <-> ADP C10H12N5O10P2 + UTP C9H11N2O15P3  (cytosol)
   Genes: RSc1211

6. CTP synthase (glutamine) (CTPS), EC 6.3.4.2
   ATP C10H12N5O13P3 + UTP C9H11N2O15P3 + H2O + gln -> ADP C10H12N5O10P2 + 2 H+ + CTP C9H12N3O14P3 + Phosphate + glu  (cytosol)

7. dCTP deaminase (DCTPDA2), EC 3.5.4.13
   CTP C9H12N3O14P3 + H2O + H+ -> UTP C9H11N2O15P3 + Ammonium  (cytosol)
   Genes: RSc2366

8. nucleoside-diphosphate kinase (ATP:CDP) (NUDPK3), EC 2.7.4.6
   CDP C9H12N3O11P2 + ATP C10H12N5O13P3 <-> CTP C9H12N3O14P3 + ADP C10H12N5O10P2  (cytosol)
   Genes: RSc1211

9. uridylate kinase (URIDK2), EC 2.7.4.22
   H+ + ATP C10H12N5O13P3 + UMP C9H11N2O9P <-> ADP C10H12N5O10P2 + UDP C9H11N2O12P2  (cytosol)
   Genes: RSc1406

10. deoxyuridine phosphorylase (DOURIP), EC 2.4.2.4
   du + Phosphate <-> ura + dr1p  (cytosol)
   Genes: RSc0204

11. thymidine phosphorylase (THMDPP), EC 2.4.2.4
   Thymidine C10H14N2O5 + Phosphate <-> thym + dr1p  (cytosol)
   Genes: RSc0204

12. cytosine deaminase (CYTDA), EC 3.5.4.1
   H2O + 5mc + H+ <-> thym + Ammonium  (cytosol)
   Genes: (RSc1594) or (no_ortholog)

13. dihydroorotase (DHORT), EC 3.5.2.3
   H2O + doroa <-> H+ + caasp  (cytosol)
   Genes: RSc0487

14. aspartate carbamoyltransferase (ASPCBT), EC 2.1.3.2
   cap + asp -> H+ + caasp + Phosphate  (cytosol)
   Genes: RSc0678

15. 5'-nucleotidase (CMP) (NUTD4), EC 3.1.3.5
   H2O + CMP C9H12N3O8P -> Phosphate + cytd  (cytosol)
   Genes: RSc1204

16. 5'-nucleotidase (dCMP) (NUTD3), EC 3.1.3.5
   H2O + DCMP C9H12N3O7P -> dc + Phosphate  (cytosol)
   Genes: RSc1204

17. orotate phosphoribosyltransferase (OROPRT), EC 2.4.2.10
   H+ + omp + Diphosphate <-> prpp + oroa  (cytosol)
   Genes: RSc0139

18. cytidylate kinase (CMP) (CYTDK1), EC 2.7.4.14
   ATP C10H12N5O13P3 + CMP C9H12N3O8P + H+ <-> CDP C9H12N3O11P2 + ADP C10H12N5O10P2  (cytosol)
   Genes: RSc0908

19. cytidylate kinase (dCMP) (CYTDK2), EC 2.7.4.14
   ATP C10H12N5O13P3 + H+ + DCMP C9H12N3O7P <-> DCDP C9H12N3O10P2 + ADP C10H12N5O10P2  (cytosol)
   Genes: RSc0908

20. nucleoside-diphosphate kinase (ATP:dCDP) (NUDPK7), EC 2.7.4.6
   ATP C10H12N5O13P3 + DCDP C9H12N3O10P2 <-> DCTP C9H12N3O13P3 + ADP C10H12N5O10P2  (cytosol)
   Genes: RSc1211

21. dCTP deaminase (DCTPDA1), EC 3.5.4.13
   H2O + H+ + DCTP C9H12N3O13P3 -> DUTP C9H11N2O14P3 + Ammonium  (cytosol)
   Genes: RSc2366

22. nucleoside-diphosphate kinase (ATP:dUDP) (NUDPK6), EC 2.7.4.6
   DUDP C9H11N2O11P2 + ATP C10H12N5O13P3 <-> ADP C10H12N5O10P2 + DUTP C9H11N2O14P3  (cytosol)
   Genes: RSc1211

23. dUTP diphosphatase (DUTPDP), EC 3.6.1.23
   H2O + DUTP C9H11N2O14P3 -> 2 H+ + Diphosphate + DUMP C9H11N2O8P  (cytosol)
   Genes: RSc2463

24. 5'-nucleotidase (dUMP) (NUTD1), EC 3.1.3.5
   DUMP C9H11N2O8P + H2O -> Phosphate + du  (cytosol)
   Genes: RSc1204

25. thymidylate synthase (THMDS), EC 2.1.1.45
   metthf + DUMP C9H11N2O8P -> dhf + DTMP C10H13N2O8P  (cytosol)
   Genes: RSc0947

26. dTMP kinase (DTMPK), EC 2.7.4.9
   ATP C10H12N5O13P3 + H+ + DTMP C10H13N2O8P <-> DTDP C10H13N2O11P2 + ADP C10H12N5O10P2  (cytosol)
   Genes: RSc1784

27. nucleoside-diphosphate kinase (ATP:dTDP) (NUDPK4), EC 2.7.4.6
   ATP C10H12N5O13P3 + DTDP C10H13N2O11P2 <-> DTTP C10H13N2O14P3 + ADP C10H12N5O10P2  (cytosol)
   Genes: RSc1211

28. 5'-nucleotidase (dTMP) (NUTD5), EC 3.1.3.5
   H2O + DTMP C10H13N2O8P -> Phosphate + Thymidine C10H14N2O5  (cytosol)
   Genes: RSc1204

29. uridylate kinase (dUMP) (URIDK1), EC 2.7.4.9
   ATP C10H12N5O13P3 + DUMP C9H11N2O8P + H+ <-> DUDP C9H11N2O11P2 + ADP C10H12N5O10P2  (cytosol)
   Genes: RSc1784

30. orotidine-5'-phosphate decarboxylase (OMPDC), EC 4.1.1.23
   omp + H+ -> CO2 + UMP C9H11N2O9P  (cytosol)
   Genes: RSc2773

31. dihydoorotic acid dehydrogenase (DOROAD), EC 1.3.3.1
   doroa + O2 -> oroa + h2o2  (cytosol)
   Genes: RSc1619